One subsystem of blankName (saracardoso/Metabolic_Models), a genome-scale metabolic model of Homo sapiens: 14 reactions and 19 genes.

reaction | equation | compartment | EC | gene rule | PMID
MAR03164 | crotonyl-CoA + H2O → (S)-3-hydroxybutyryl-CoA | mitochondria | 4.2.1.17 | HADHA and EHHADH and ECHS1 | 1735445, 8012501, 8188243, 13295248
MAR03166 | (S)-3-hydroxybutyryl-CoA + NAD+ → acetoacetyl-CoA + H+ + NADH | mitochondria | 1.1.1.35, 1.1.1.211 | HSD17B10 and HADHA and HADH | 10231530, 10329704, 1651711, 1735445, 6773478, 7150615, 8188243, 8687463, 9553139, 8687463, 10231530
MAR03885 | acetoacetyl-CoA + CoA ⇌ 2 acetyl-CoA | mitochondria | 2.3.1.9 | ACAT1 | 10064897, 10806397, 1121274, 11330060, 15733928, 1679347, 16927236, 17236799, 1735445, 1979337, 3194209, 6131897, 6378901, 7911016, 8241273, 3709573
MAR04250 | 2-amino-3-carboxymuconate semialdehyde → H+ + H2O + quinolinate | cytosol | - | - | - Closed in the default model.
MAR08091 | 3-hydroxy-L-kynurenine + H+ → 3-hydroxykynurenamine + CO2 | cytosol | 4.1.1.28 | DDC | -
MAR08092 | 3-hydroxykynurenamine + O2 → 4,8-dihydroxyquinoline + H+ + H2O2 + NH3 | cytosol | 1.4.3.4 | MAOB or MAOA | -
MAR08563 | H2O + indole-3-acetaldehyde + NAD+ → 2 H+ + indoleacetate + NADH | mitochondria | 1.2.1.4, 1.2.1.5 | ALDH2 or ALDH1B1 or ALDH7A1 | - Closed in the default model.
MAR08564 | AKG + kynurenine → 4-(2-aminophenyl)-2,4-dioxobutanoate + glutamate | cytosol | 2.6.1.7 | AADAT or KYAT3 or KYAT1 | - Closed in the default model.
MAR08565 | 4-(2-aminophenyl)-2,4-dioxobutanoate → 4-hydroxy-2-quinolinecarboxylic acid + H2O | cytosol | - | - | - Closed in the default model.
MAR08566 | H+ + melatonin + NADPH + O2 → 6-hydroxymelatonin + H2O + NADP+ | cytosol | 1.14.14.1 | CYP1B1 or CYP1A1 or CYP1A2 or CYP2C19 | - Closed in the default model.
RE2426C | H2O + melatonin → 6-hydroxymelatonin + 2 H+ | cytosol | 3.4.21.59 | - | 12044950 Closed in the default model.
RE2439C | 4 H+ + 3 melatonin + 4 O2- → 3 formyl-N-acetyl-5-methoxykynurenamine + 2 H2O | cytosol | 2.5.1.18 | - | 12044950
RE2601C | H2O + melatonin → H+ + melatonin radical | cytosol | 3.4.15.1 | - | 12044950 Closed in the default model.
RE2746C | melatonin radical → cyclic-3-hydroxymelatonin + H+ | cytosol | - | - | 12044950 Closed in the default model.

Genes: HADHA, EHHADH, ECHS1, HSD17B10, HADH, ACAT1, DDC, MAOB, MAOA, ALDH2, ALDH1B1, ALDH7A1, AADAT, KYAT3, KYAT1, CYP1B1, CYP1A1, CYP1A2, CYP2C19

Subsystem: Tryptophan metabolism